Fructose and mannose metabolism in Homo sapiens
Subsystem of blankName (saracardoso/Metabolic_Models), a genome-scale metabolic model of Homo sapiens. It holds 17 reactions and 27 genes.

1. MAR00454, EC 2.7.1.28
   ATP + glyceraldehyde → ADP + GAP + H+  (cytosol)
   Evidence: PMID 12125098
   KEGG R01059; MetaNetX MNXR104940 Closed in the default model.

2. MAR04315, EC 1.1.1.14
   D-glucitol + NAD+ ⇌ fructose + H+ + NADH  (cytosol)
   Genes: SORD
   KEGG R00875; MetaNetX MNXR104283

3. MAR04319, EC 2.7.1.1
   ATP + fructose → ADP + fructose-6-phosphate + H+  (cytosol)
   Genes: HKDC1 or HK1 or HK2 or HK3
   Evidence: PMID 16906315, 7061426, 7150652, 8717435
   KEGG R00760; MetaNetX MNXR100614 Closed in the default model.

4. MAR04297, EC 2.7.1.105
   ATP + fructose-6-phosphate → ADP + fructose-2,6-bisphosphate + H+  (cytosol)
   Genes: PFKFB4 or PFKFB2 or PFKFB1 or PFKFB3
   Evidence: PMID 7506254, 7688733
   KEGG R00757; MetaNetX MNXR102508 Closed in the default model.

5. MAR04706, EC 3.1.3.46, 3.1.3.11
   fructose-2,6-bisphosphate + H2O → fructose-6-phosphate + Pi  (cytosol)
   Genes: TIGAR or DLX4 or PFKFB4 or PFKFB2 or PFKFB1 or PFKFB3
   Evidence: PMID 11245921, 12379646, 15170386, 15581487, 16316985, 2837207
   KEGG R00763; MetaNetX MNXR106671, MNXR99466 Closed in the default model.

6. MAR04383, EC 5.3.1.8
   fructose-6-phosphate ⇌ mannose-6-phosphate  (cytosol)
   Genes: MPI
   Evidence: PMID 10571009, 12231825, 15033941, 2085314, 7702210, 8381960
   KEGG R00772; MetaNetX MNXR101382, MNXR106679

7. MAR04385, EC 5.4.2.8
   mannose-6-phosphate → mannose-1-phosphate  (cytosol)
   Genes: POLR3H or PMM1 or PMM2
   Evidence: PMID 10593562, 12889654, 15361947
   KEGG R01818; MetaNetX MNXR101729

8. MAR04386, EC 2.7.7.22, 2.7.7.13
   GDP + H+ + mannose-1-phosphate → GDP-mannose + Pi  (cytosol)
   Genes: GMPPA or RNF123 or GMPPB or AMIGO3
   Evidence: PMID 13876695
   KEGG R00883; MetaNetX MNXR101376

9. MAR04399, EC 4.2.1.47
   GDP-mannose → GDP-4-dehydro-6-deoxy-D-mannose + H2O  (cytosol)
   Genes: GMDS
   Evidence: PMID 9893952
   KEGG R00888; MetaNetX MNXR100377

10. MAR04400, EC 1.1.1.271
   GDP-4-dehydro-6-deoxy-D-mannose + H+ + NADH → GDP-L-fucose + NAD+  (cytosol)
   Genes: GFUS
   Evidence: PMID 10410995, 2428310, 9603974
   KEGG R05692; MetaNetX MNXR100108, MNXR105384

11. MAR04401, EC 2.7.7.30
   GDP-L-fucose + PPi ⇌ GTP + H+ + L-fucose-1-phosphate  (cytosol)
   Genes: TNNI3K or FPGT or FPGT-TNNI3K
   Evidence: PMID 5646162, 6251080
   KEGG R01951; MetaNetX MNXR99061

12. MAR04402, EC 2.7.1.52
   6-deoxy-L-galactose + ATP ⇌ ADP + H+ + L-fucose-1-phosphate  (cytosol)
   Genes: FCSK
   Evidence: PMID 12056818, 12413479
   KEGG R03161; MetaNetX MNXR107992, MNXR99595

13. MAR08768, EC 1.1.1.271
   GDP-4-dehydro-6-deoxy-D-mannose + H+ + NADPH → GDP-L-fucose + NADP+  (cytosol)
   Genes: GFUS
   KEGG R05692; MetaNetX MNXR100108

14. MAR04387, EC 2.7.7.13
   GTP + H+ + mannose-1-phosphate → GDP-mannose + PPi  (cytosol)
   Genes: GMPPA or GMPPB or AMIGO3
   Evidence: PMID 10025667, 8549746, 9451026
   KEGG R00885; MetaNetX MNXR101375

15. MAR04316, EC 1.1.1.21
   D-glucitol + NADP+ → glucose + H+ + NADPH  (cytosol)
   Genes: AKR1B1 or AKR1B10
   KEGG R01787; MetaNetX MNXR104287 Closed in the default model.

16. Aldehyde Reductase (MAR02779), EC 1.1.1.21
   D-glucitol + NAD+ ⇌ glucose + H+ + NADH  (cytosol)
   Evidence: PMID 9537432
   MetaNetX MNXR103511

17. MAR04490, EC 2.7.1.1
   ATP + mannose → ADP + H+ + mannose-6-phosphate  (cytosol)
   Genes: HKDC1 or HK1 or HK2 or HK3
   Evidence: PMID 16906315, 7061426, 7150652, 8717435
   KEGG R01326; MetaNetX MNXR95795 Closed in the default model.